TBhypometabat3815Balanced (celawson87/reverseEcology): Succinate dehydrogenase
Organism: an organism or community that the file does not name
4 reactions and 4 genes.

reaction | equation | compartment | EC | gene rule | PMID
rxn10806: cytochrome oxidase bd (menaquinol-8: 2 protons) | 2 H+ [cytoplasm] + Menaquinol 8 [cytoplasm] + 0.5 O2 [cytoplasm] -> H2O [cytoplasm] + Menaquinone 8 [cytoplasm] + 2 H+ [extracellular] | several | - | kb|g.234910.CDS.421 or kb|g.234910.CDS.61 | -
rxn10126: succinate dehyrdogenase | Ubiquinone-8 + FADH2 -> Ubiquinol-8 + FAD | cytoplasm | - | kb|g.234910.CDS.2223 and kb|g.234910.CDS.2222 | -
rxn10113: cytochrome oxidase bo3 (ubiquinol-8: 2.5 protons) | 2.5 H+ [cytoplasm] + 0.5 O2 [cytoplasm] + Ubiquinol-8 [cytoplasm] -> H2O [cytoplasm] + 2.5 H+ [extracellular] + Ubiquinone-8 [cytoplasm] | several | - | unknown genes and kb|g.234910.CDS.61 and unknown genes or (kb|g.234910.CDS.421 and unknown gene) | -
rxn00288: Succinate:(acceptor) oxidoreductase | Succinate + FAD -> Fumarate + FADH2 | cytoplasm | 1.3.99.1 | kb|g.234910.CDS.2223 and unknown gene and kb|g.234910.CDS.2222 | -